A KEGG organism pathway
Organism: Pseudomonas sp. MRSN12121 (Prokaryotes > Bacteria > other Gammaproteobacteria > Pseudomonas) (part 1 of 3)
Genes are placed on KEGG's reference pathway by orthology. The organism may not use every step.

Reaction sequence 1
1. beta-D-Glucose 6-phosphate <=> D-Glucono-1,5-lactone 6-phosphate. beta-D-Glucose 6-phosphate + NADP+ <=> D-Glucono-1,5-lactone 6-phosphate + NADPH + H+ (R02736, EC 1.1.1.363, 1.1.1.49). Catalysed by glucose-6-phosphate 1-dehydrogenase: TO66_14615, TO66_24035. Alternatively: beta-D-Glucose 6-phosphate + NAD+ <=> D-Glucono-1,5-lactone 6-phosphate + NADH + H+ (R10907, EC 1.1.1.363). Catalysed by glucose-6-phosphate 1-dehydrogenase: TO66_14615, TO66_24035.
2. D-Glucono-1,5-lactone 6-phosphate <=> 6-Phospho-D-gluconate. D-Glucono-1,5-lactone 6-phosphate + H2O <=> 6-Phospho-D-gluconate (R02035, EC 3.1.1.31). Catalysed by 6-phosphogluconolactonase: TO66_24030; 6-phosphogluconolactonase: TO66_13855.
3. 6-Phospho-D-gluconate <=> D-Ribulose 5-phosphate. 6-Phospho-D-gluconate + NADP+ <=> D-Ribulose 5-phosphate + CO2 + NADPH + H+ (R01528, EC 1.1.1.44). Catalysed by 6-phosphogluconate dehydrogenase: TO66_14610. Alternatively: 6-Phospho-D-gluconate + NAD+ <=> D-Ribulose 5-phosphate + CO2 + NADH + H+ (R10221, EC 1.1.1.343). Catalysed by 6-phosphogluconate dehydrogenase: TO66_14610.
4. D-Ribulose 5-phosphate <=> D-Xylulose 5-phosphate (R01529, EC 5.1.3.1). Catalysed by ribulose-phosphate 3-epimerase: TO66_28375.
5. From the product of step 3: D-Ribulose 5-phosphate <=> D-Ribose 5-phosphate. D-Ribose 5-phosphate <=> D-Ribulose 5-phosphate (R01056, EC 5.3.1.6). Catalysed by ribose 5-phosphate isomerase A: TO66_29825.
6. D-Ribose 5-phosphate + D-Xylulose 5-phosphate <=> Sedoheptulose 7-phosphate + D-Glyceraldehyde 3-phosphate. Sedoheptulose 7-phosphate + D-Glyceraldehyde 3-phosphate <=> D-Ribose 5-phosphate + D-Xylulose 5-phosphate (R01641, EC 2.2.1.1). Catalysed by transketolase: TO66_29265.
7. Sedoheptulose 7-phosphate + D-Glyceraldehyde 3-phosphate <=> D-Erythrose 4-phosphate + D-Fructose 6-phosphate (R08575, EC 2.2.1.2). Catalysed by transaldolase: TO66_10100.
8. D-Erythrose 4-phosphate + D-Xylulose 5-phosphate <=> D-Fructose 6-phosphate + D-Glyceraldehyde 3-phosphate. D-Fructose 6-phosphate + D-Glyceraldehyde 3-phosphate <=> D-Erythrose 4-phosphate + D-Xylulose 5-phosphate (R01067, EC 2.2.1.1). Catalysed by transketolase: TO66_29265.
9. D-Fructose 6-phosphate <=> alpha-D-Glucose 6-phosphate. alpha-D-Glucose 6-phosphate <=> D-Fructose 6-phosphate (R13199, EC 5.3.1.9). Catalysed by glucose-6-phosphate isomerase: TO66_26780.
10. alpha-D-Glucose 6-phosphate <=> beta-D-Glucose 6-phosphate (R02739, EC 5.1.3.15, 5.3.1.9). Catalysed by glucose-6-phosphate 1-epimerase: TO66_31140; glucose-6-phosphate isomerase: TO66_26780.

Reaction sequence 2 (genes listed for only part of it)
1. L-Lysine <=> 5-Aminopentanamide. L-Lysine + Oxygen <=> 5-Aminopentanamide + CO2 + H2O (R00449, EC 1.13.12.2). Catalysed by lysine 2-monooxygenase: TO66_12070, TO66_28745.
2. 5-Aminopentanamide <=> 5-Aminopentanoate. 5-Aminopentanamide + H2O <=> 5-Aminopentanoate + Ammonia (R02273, EC 3.5.1.30). Catalysed by 5-aminopentanamidase: TO66_28750.
3. 5-Aminopentanoate <=> 5-Oxopentanoate. 5-Aminopentanoate + 2-Oxoglutarate <=> 5-Oxopentanoate + L-Glutamate (R02274, EC 2.6.1.48). Catalysed by 4-aminobutyrate aminotransferase / (S)-3-amino-2-methylpropionate transaminase / 5-aminovalerate transaminase: TO66_24990; 5-aminovalerate/4-aminobutyrate aminotransferase: TO66_01020.
4. 5-Oxopentanoate <=> Glutarate. 5-Oxopentanoate + NAD+ + H2O <=> Glutarate + NADH + H+ (R02401, EC 1.2.1.20). Catalysed by succinate-semialdehyde dehydrogenase / glutarate-semialdehyde dehydrogenase: gabD (TO66_01015), gabD (TO66_12095).
5. Glutarate + 2-Oxoglutarate <=> (S)-2-Hydroxyglutarate + Succinate. Reaction R12216. No gene is listed for this step.
6. (S)-2-Hydroxyglutarate <=> 2-Oxoglutarate. (S)-2-Hydroxyglutarate + Quinone <=> 2-Oxoglutarate + Hydroquinone (R12217, EC 1.1.5.13). Catalysed by (S)-2-hydroxyglutarate dehydrogenase: TO66_13985.
7. From the product of step 4: Glutarate <=> Glutaryl-CoA. Glutarate + Succinyl-CoA <=> Glutaryl-CoA + Succinate (R13035, EC 2.8.3.-). Catalysed by glutaryl-CoA transferase: TO66_00590.
8. Glutaryl-CoA <=> Crotonoyl-CoA. Glutaryl-CoA + Electron-transferring flavoprotein <=> Crotonoyl-CoA + Reduced electron-transferring flavoprotein + CO2 (R02488, EC 1.3.8.6). Catalysed by glutaryl-CoA dehydrogenase: TO66_00585, TO66_15645.
9. Crotonoyl-CoA <=> (S)-3-Hydroxybutanoyl-CoA. (S)-3-Hydroxybutanoyl-CoA <=> Crotonoyl-CoA + H2O (R03026, EC 4.2.1.17). Catalysed by enoyl-CoA hydratase: TO66_01850, TO66_14700, TO66_14980; 3-hydroxyacyl-CoA dehydrogenase / enoyl-CoA hydratase / 3-hydroxybutyryl-CoA epimerase: TO66_09215; 3-hydroxyacyl-CoA dehydrogenase / enoyl-CoA hydratase / 3-hydroxybutyryl-CoA epimerase / enoyl-CoA isomerase: fadB (TO66_09930).
10. (S)-3-Hydroxybutanoyl-CoA <=> Acetoacetyl-CoA. (S)-3-Hydroxybutanoyl-CoA + NAD+ <=> Acetoacetyl-CoA + NADH + H+ (R01975, EC 1.1.1.35). Catalysed by 3-hydroxyacyl-CoA dehydrogenase / enoyl-CoA hydratase / 3-hydroxybutyryl-CoA epimerase: TO66_09215; 3-hydroxyacyl-CoA dehydrogenase / enoyl-CoA hydratase / 3-hydroxybutyryl-CoA epimerase / enoyl-CoA isomerase: fadB.
11. Acetoacetyl-CoA <=> Acetyl-CoA. 2 Acetyl-CoA <=> CoA + Acetoacetyl-CoA (R00238, EC 2.3.1.16, 2.3.1.9). Catalysed by acetyl-CoA C-acetyltransferase: TO66_03375, TO66_09210, TO66_11545, TO66_14970, TO66_15630, TO66_18475, TO66_26795; acetyl-CoA acyltransferase: fadA (TO66_09935), TO66_22680.

Reaction sequence 3
1. Benzoate <=> (1R,6S)-1,6-Dihydroxycyclohexa-2,4-diene-1-carboxylate. Benzoate + NADH + H+ + Oxygen <=> (1R,6S)-1,6-Dihydroxycyclohexa-2,4-diene-1-carboxylate + NAD+ (R05621, EC 1.14.12.10). Catalysed by benzoate/toluate 1,2-dioxygenase subunit alpha: TO66_21105; benzoate/toluate 1,2-dioxygenase subunit beta: TO66_21100; benzoate/toluate 1,2-dioxygenase reductase component: TO66_21095.
2. (1R,6S)-1,6-Dihydroxycyclohexa-2,4-diene-1-carboxylate <=> Catechol. (1R,6S)-1,6-Dihydroxycyclohexa-2,4-diene-1-carboxylate + NAD+ <=> Catechol + NADH + CO2 + H+ (R00813, EC 1.3.1.25). Catalysed by dihydroxycyclohexadiene carboxylate dehydrogenase: benD (TO66_21090).
3. New starting compound: Toluate <=> cis-1,2-Dihydroxy-4-methylcyclohexa-3,5-diene-1-carboxylate. Toluate + Oxygen + NADH + H+ <=> cis-1,2-Dihydroxy-4-methylcyclohexa-3,5-diene-1-carboxylate + NAD+ (R05290, EC 1.14.12.-). Catalysed by benzoate/toluate 1,2-dioxygenase subunit alpha: TO66_21105; benzoate/toluate 1,2-dioxygenase subunit beta: TO66_21100; benzoate/toluate 1,2-dioxygenase reductase component: TO66_21095.
4. cis-1,2-Dihydroxy-4-methylcyclohexa-3,5-diene-1-carboxylate <=> 4-Methylcatechol. cis-1,2-Dihydroxy-4-methylcyclohexa-3,5-diene-1-carboxylate + NAD+ <=> 4-Methylcatechol + CO2 + NADH + H+ (R05292, EC 1.3.1.67). Catalysed by dihydroxycyclohexadiene carboxylate dehydrogenase: benD.
5. New starting compound: o-Toluate <=> 1,2-Dihydroxy-6-methylcyclohexa-3,5-dienecarboxylate. o-Toluate + Oxygen + NADH + H+ <=> 1,2-Dihydroxy-6-methylcyclohexa-3,5-dienecarboxylate + NAD+ (R05428, EC 1.14.12.-). Catalysed by benzoate/toluate 1,2-dioxygenase subunit alpha: TO66_21105; benzoate/toluate 1,2-dioxygenase subunit beta: TO66_21100; benzoate/toluate 1,2-dioxygenase reductase component: TO66_21095.
6. 1,2-Dihydroxy-6-methylcyclohexa-3,5-dienecarboxylate <=> 2,3-Dihydroxytoluene. 1,2-Dihydroxy-6-methylcyclohexa-3,5-dienecarboxylate + NAD+ <=> 2,3-Dihydroxytoluene + NADH + CO2 + H+ (R05314, EC 1.3.1.68). Catalysed by dihydroxycyclohexadiene carboxylate dehydrogenase: benD.
7. New starting compound: m-Methylbenzoate <=> 1,6-Dihydroxy-5-methylcyclohexa-2,4-dienecarboxylate. m-Methylbenzoate + NADH + Oxygen + H+ <=> 1,6-Dihydroxy-5-methylcyclohexa-2,4-dienecarboxylate + NAD+ (R05665, EC 1.14.12.-). Catalysed by benzoate/toluate 1,2-dioxygenase subunit alpha: TO66_21105; benzoate/toluate 1,2-dioxygenase subunit beta: TO66_21100; benzoate/toluate 1,2-dioxygenase reductase component: TO66_21095.
8. 1,6-Dihydroxy-5-methylcyclohexa-2,4-dienecarboxylate <=> 2,3-Dihydroxytoluene. 1,6-Dihydroxy-5-methylcyclohexa-2,4-dienecarboxylate + NAD+ <=> 2,3-Dihydroxytoluene + CO2 + NADH + H+ (R05309, EC 1.3.1.-). Catalysed by dihydroxycyclohexadiene carboxylate dehydrogenase: benD.

Reaction sequence 4
1. Oxaloacetate + Propanoyl-CoA <=> 2-Methylcitrate. 2-Methylcitrate + CoA <=> Propanoyl-CoA + Oxaloacetate + H2O (R00931, EC 2.3.3.5). Catalysed by 2-methylcitrate synthase: TO66_09550.
2. 2-Methylcitrate <=> 2-Methyl-trans-aconitate. 2-Methylcitrate <=> 2-Methyl-trans-aconitate + H2O (R11263, EC 4.2.1.117). Catalysed by 2-methylcitrate dehydratase (2-methyl-trans-aconitate forming): TO66_09555.
3. 2-Methyl-trans-aconitate <=> (Z)-But-2-ene-1,2,3-tricarboxylate (R11264, EC 5.3.3.-). Catalysed by 2-methylaconitate isomerase: TO66_09560.
Alternative to steps 2-3: 2-Methylcitrate <=> (Z)-But-2-ene-1,2,3-tricarboxylate. 2-Methylcitrate <=> (Z)-But-2-ene-1,2,3-tricarboxylate + H2O (R04424, EC 4.2.1.79). Catalysed by 2-methylcitrate dehydratase: prpD (TO66_09565).
4. (Z)-But-2-ene-1,2,3-tricarboxylate <=> (2S,3R)-3-Hydroxybutane-1,2,3-tricarboxylate. (2S,3R)-3-Hydroxybutane-1,2,3-tricarboxylate <=> (Z)-But-2-ene-1,2,3-tricarboxylate + H2O (R04425, EC 4.2.1.99). Catalysed by aconitate hydratase 2 / 2-methylisocitrate dehydratase: TO66_12885; aconitate hydratase A / 2-methylisocitrate dehydratase: TO66_09875.
5. (2S,3R)-3-Hydroxybutane-1,2,3-tricarboxylate <=> Succinate. (2S,3R)-3-Hydroxybutane-1,2,3-tricarboxylate <=> Pyruvate + Succinate (R00409, EC 4.1.3.30). Catalysed by isocitrate/methylisocitrate lyase: TO66_20200; methylisocitrate lyase: prpB (TO66_09545).
6. Succinate <=> Fumarate. Quinone + Succinate <=> Hydroquinone + Fumarate (R02164, EC 1.3.5.1). Catalysed by succinate dehydrogenase flavoprotein subunit: sdhA (TO66_08540); succinate dehydrogenase iron-sulfur subunit: sdhB (TO66_08545); succinate dehydrogenase cytochrome b subunit: TO66_08530; succinate dehydrogenase membrane anchor subunit: TO66_08535.
7. Fumarate <=> (S)-Malate. (S)-Malate <=> Fumarate + H2O (R01082, EC 4.2.1.2). Catalysed by fumarate hydratase, class I: TO66_24575; fumarate hydratase, class II: aspA (TO66_04665), TO66_22670.
8. (S)-Malate <=> Oxaloacetate. (S)-Malate + Quinone <=> Oxaloacetate + Hydroquinone (R00361, EC 1.1.5.4). Catalysed by malate dehydrogenase (quinone): TO66_26055.

Reaction sequence 5
1. 3,4-Dihydroxyphenylacetate <=> 2-Hydroxy-5-carboxymethylmuconate semialdehyde. 3,4-Dihydroxyphenylacetate + Oxygen <=> 2-Hydroxy-5-carboxymethylmuconate semialdehyde (R03303, EC 1.13.11.15). Catalysed by 3,4-dihydroxyphenylacetate 2,3-dioxygenase: TO66_17400.
2. 2-Hydroxy-5-carboxymethylmuconate semialdehyde <=> 5-Carboxymethyl-2-hydroxymuconate. 2-Hydroxy-5-carboxymethylmuconate semialdehyde + NAD+ + H2O <=> 5-Carboxymethyl-2-hydroxymuconate + NADH + H+ (R04418, EC 1.2.1.60). Catalysed by 5-carboxymethyl-2-hydroxymuconic-semialdehyde dehydrogenase: TO66_17395.
3. 5-Carboxymethyl-2-hydroxymuconate <=> 5-Carboxy-2-oxohept-3-enedioate (R04379, EC 5.3.3.10). Catalysed by 5-carboxymethyl-2-hydroxymuconate isomerase: TO66_07345, TO66_17405.
4. 5-Carboxy-2-oxohept-3-enedioate <=> 2-Hydroxyhepta-2,4-dienedioate. 5-Carboxy-2-oxohept-3-enedioate <=> 2-Hydroxyhepta-2,4-dienedioate + CO2 (R04380, EC 4.1.1.68). Catalysed by 5-oxopent-3-ene-1,2,5-tricarboxylate decarboxylase / 2-hydroxyhepta-2,4-diene-1,7-dioate isomerase: TO66_17385, TO66_17390.
5. 2-Hydroxyhepta-2,4-dienedioate <=> 2-Oxohept-3-enedioate. 2-Oxohept-3-enedioate <=> 2-Hydroxyhepta-2,4-dienedioate (R04134, EC 5.3.3.-). Catalysed by 5-oxopent-3-ene-1,2,5-tricarboxylate decarboxylase / 2-hydroxyhepta-2,4-diene-1,7-dioate isomerase: TO66_17385, TO66_17390.

Reaction sequence 6
1. beta-D-Glucose 6-phosphate <=> D-Glucono-1,5-lactone 6-phosphate. Reaction R02736 (TO66_14615, TO66_24035), as in step 1 of reaction sequence 1.
2. D-Glucono-1,5-lactone 6-phosphate <=> 6-Phospho-D-gluconate. Reaction R02035 (TO66_24030, TO66_13855), as in step 2 of reaction sequence 1.
3. 6-Phospho-D-gluconate <=> 2-Dehydro-3-deoxy-6-phospho-D-gluconate. 6-Phospho-D-gluconate <=> 2-Dehydro-3-deoxy-6-phospho-D-gluconate + H2O (R02036, EC 4.2.1.12). Catalysed by phosphogluconate dehydratase: TO66_24095.
4. 2-Dehydro-3-deoxy-6-phospho-D-gluconate <=> D-Glyceraldehyde 3-phosphate + Pyruvate (R05605, EC 4.1.2.14). Catalysed by 2-dehydro-3-deoxyphosphogluconate aldolase / (4S)-4-hydroxy-2-oxoglutarate aldolase: TO66_24025.

Reaction sequence 7
1. Sulfate <=> Adenylyl sulfate. ATP + Sulfate <=> Diphosphate + Adenylyl sulfate (R00529, EC 2.7.7.4). Catalysed by bifunctional enzyme CysN/CysC: TO66_04800; sulfate adenylyltransferase subunit 2: TO66_04795.
2. Adenylyl sulfate <=> 3'-Phosphoadenylyl sulfate. ATP + Adenylyl sulfate <=> ADP + 3'-Phosphoadenylyl sulfate (R00509, EC 2.7.1.25). Catalysed by adenylylsulfate kinase: TO66_02530, TO66_12860; bifunctional enzyme CysN/CysC: TO66_04800.
3. 3'-Phosphoadenylyl sulfate <=> Sulfite. Thioredoxin + 3'-Phosphoadenylyl sulfate <=> Thioredoxin disulfide + Sulfite + Adenosine 3',5'-bisphosphate (R02021, EC 1.8.4.8). Catalysed by phosphoadenosine phosphosulfate reductase: TO66_09510.
4. Sulfite <=> Hydrogen sulfide. Hydrogen sulfide + 3 NADP+ + 3 H2O <=> Sulfite + 3 NADPH + 3 H+ (R00858, EC 1.8.1.2). Catalysed by sulfite reductase (NADPH) flavoprotein alpha-component: TO66_04405; sulfite reductase (NADPH) hemoprotein beta-component: TO66_14225, TO66_19300.

Reaction sequence 8
1. Catechol <=> cis,cis-Muconate. Catechol + Oxygen <=> cis,cis-Muconate (R00817, EC 1.13.11.1). Catalysed by catechol 1,2-dioxygenase: TO66_21115.
2. cis,cis-Muconate <=> (S)-5-Oxo-2,5-dihydrofuran-2-acetate (R06989, EC 5.5.1.1). Catalysed by muconate cycloisomerase: TO66_21125.
3. (S)-5-Oxo-2,5-dihydrofuran-2-acetate <=> 2-Oxo-2,3-dihydrofuran-5-acetate (R06990, EC 5.3.3.4). Catalysed by muconolactone D-isomerase: TO66_21120.
4. 2-Oxo-2,3-dihydrofuran-5-acetate <=> 3-Oxoadipate. 2-Oxo-2,3-dihydrofuran-5-acetate + H2O <=> 3-Oxoadipate (R02991, EC 3.1.1.24). Catalysed by 3-oxoadipate enol-lactonase: TO66_06720, TO66_07650.

Reaction sequence 9
1. Anthranilate <=> Catechol. Anthranilate + Oxygen + NADH + H+ <=> Catechol + Ammonia + CO2 + NAD+ (R00823, EC 1.14.12.1). Catalysed by anthranilate 1,2-dioxygenase (deaminating, decarboxylating) large subunit: TO66_03645; anthranilate 1,2-dioxygenase (deaminating, decarboxylating) small subunit: TO66_03640; anthranilate 1,2-dioxygenase reductase component: antC (TO66_03635). Alternatively: Anthranilate + Oxygen + NADPH + H+ <=> Catechol + Ammonia + CO2 + NADP+ (R00825, EC 1.14.12.1). Catalysed by anthranilate 1,2-dioxygenase (deaminating, decarboxylating) large subunit: TO66_03645; anthranilate 1,2-dioxygenase (deaminating, decarboxylating) small subunit: TO66_03640; anthranilate 1,2-dioxygenase reductase component: antC.

Reaction sequence 10 (genes listed for only part of it)
1. CO2 + D-Ribulose 1,5-bisphosphate <=> 3-Phospho-D-glycerate. Reaction R00024. No gene is listed for this step.
2. 3-Phospho-D-glycerate <=> 3-Phospho-D-glyceroyl phosphate. ATP + 3-Phospho-D-glycerate <=> ADP + 3-Phospho-D-glyceroyl phosphate (R01512, EC 2.7.2.3). Catalysed by phosphoglycerate kinase: TO66_29255.
3. 3-Phospho-D-glyceroyl phosphate <=> D-Glyceraldehyde 3-phosphate. D-Glyceraldehyde 3-phosphate + Orthophosphate + NAD+ <=> 3-Phospho-D-glyceroyl phosphate + NADH + H+ (R01061, EC 1.2.1.12). Catalysed by glyceraldehyde 3-phosphate dehydrogenase (phosphorylating): TO66_10005, gapA (TO66_24100).
4. D-Glyceraldehyde 3-phosphate <=> Glycerone phosphate (R01015, EC 5.3.1.1). Catalysed by triosephosphate isomerase (TIM): TO66_04240.
5. D-Glyceraldehyde 3-phosphate + Glycerone phosphate <=> D-Fructose 1,6-bisphosphate. D-Fructose 1,6-bisphosphate <=> Glycerone phosphate + D-Glyceraldehyde 3-phosphate (R01068, EC 4.1.2.13). Catalysed by fructose-bisphosphate aldolase, class II: TO66_29240.
6. D-Fructose 1,6-bisphosphate <=> D-Fructose 6-phosphate. D-Fructose 1,6-bisphosphate + H2O <=> D-Fructose 6-phosphate + Orthophosphate (R00762, EC 3.1.3.11). Catalysed by fructose-1,6-bisphosphatase I: TO66_01910.
7. D-Fructose 6-phosphate + D-Glyceraldehyde 3-phosphate <=> D-Erythrose 4-phosphate + D-Xylulose 5-phosphate. Reaction R01067 (TO66_29265), as in step 8 of reaction sequence 1.
8. D-Erythrose 4-phosphate + Glycerone phosphate <=> Sedoheptulose 1,7-bisphosphate. Sedoheptulose 1,7-bisphosphate <=> Glycerone phosphate + D-Erythrose 4-phosphate (R01829, EC 4.1.2.13). Catalysed by fructose-bisphosphate aldolase, class II: TO66_29240.
9. From the product of step 7: D-Erythrose 4-phosphate + D-Fructose 6-phosphate <=> Sedoheptulose 7-phosphate + D-Glyceraldehyde 3-phosphate. Reaction R08575 (TO66_10100), as in step 7 of reaction sequence 1.
10. From the product of step 8: Sedoheptulose 1,7-bisphosphate <=> Sedoheptulose 7-phosphate. Reaction R01845. No gene is listed for this step.
11. Sedoheptulose 7-phosphate + D-Glyceraldehyde 3-phosphate <=> D-Ribose 5-phosphate + D-Xylulose 5-phosphate. Reaction R01641 (TO66_29265), as in step 6 of reaction sequence 1.
12. D-Ribose 5-phosphate <=> D-Ribulose 5-phosphate. Reaction R01056 (TO66_29825), as in step 5 of reaction sequence 1.
13. From the product of step 11: D-Xylulose 5-phosphate <=> D-Ribulose 5-phosphate. Reaction R01529 (TO66_28375), as in step 4 of reaction sequence 1.
14. D-Ribulose 5-phosphate <=> D-Ribulose 1,5-bisphosphate. Reaction R01523. No gene is listed for this step.

Reaction sequence 11 (genes listed for only part of it)
1. Acetyl-CoA <=> Pyruvate. Reaction R01196 or R10866. No gene is listed for this step.
2. Pyruvate <=> Phosphoenolpyruvate. ATP + Pyruvate + H2O <=> AMP + Phosphoenolpyruvate + Orthophosphate (R00199, EC 2.7.9.2). Catalysed by pyruvate, water dikinase: TO66_09575.
3. Phosphoenolpyruvate <=> Oxaloacetate. Orthophosphate + Oxaloacetate <=> H2O + Phosphoenolpyruvate + CO2 (R00345, EC 4.1.1.31). Catalysed by phosphoenolpyruvate carboxylase: TO66_05750.
Alternative to steps 2-3: Pyruvate <=> Oxaloacetate. ATP + Pyruvate + HCO3- <=> ADP + Orthophosphate + Oxaloacetate (R00344, EC 6.4.1.1). Catalysed by pyruvate carboxylase subunit A: TO66_31260; pyruvate carboxylase subunit B: TO66_31255.
4. Oxaloacetate <=> (S)-Malate. Reaction R00342. No gene is listed for this step.
5. (S)-Malate <=> Fumarate. Reaction R01082 (TO66_24575, aspA, TO66_22670), as in step 7 of reaction sequence 4.
6. Fumarate <=> Succinate. Reaction R02164 (sdhA, sdhB, TO66_08530, TO66_08535), as in step 6 of reaction sequence 4.
7. Succinate <=> Succinyl-CoA. ATP + Succinate + CoA <=> ADP + Orthophosphate + Succinyl-CoA (R00405, EC 6.2.1.5). Catalysed by succinyl-CoA synthetase alpha subunit: TO66_08570; succinyl-CoA synthetase beta subunit: sucC (TO66_08565).
8. Succinyl-CoA <=> 2-Oxoglutarate. Reaction R01197. No gene is listed for this step.
9. 2-Oxoglutarate <=> Isocitrate. Isocitrate + NADP+ <=> 2-Oxoglutarate + CO2 + NADPH + H+ (R00267, EC 1.1.1.42). Catalysed by isocitrate dehydrogenase: TO66_20155, TO66_20160.
10. Isocitrate <=> cis-Aconitate. Isocitrate <=> cis-Aconitate + H2O (R01900, EC 4.2.1.3). Catalysed by aconitate hydratase 2 / 2-methylisocitrate dehydratase: TO66_12885; aconitate hydratase A / 2-methylisocitrate dehydratase: TO66_09875.
11. cis-Aconitate <=> Citrate. Citrate <=> cis-Aconitate + H2O (R01325, EC 4.2.1.3). Catalysed by aconitate hydratase 2 / 2-methylisocitrate dehydratase: TO66_12885; aconitate hydratase A / 2-methylisocitrate dehydratase: TO66_09875.
12. Citrate <=> (3S)-Citryl-CoA. Reaction R01322. No gene is listed for this step.
13. (3S)-Citryl-CoA <=> Oxaloacetate + Acetyl-CoA. Reaction R00354. No gene is listed for this step.

Reaction sequence 12
1. Phenylacetic acid <=> Phenylacetyl-CoA. ATP + Phenylacetic acid + CoA <=> AMP + Diphosphate + Phenylacetyl-CoA (R02539, EC 6.2.1.30). Catalysed by phenylacetate-CoA ligase: TO66_14675.
2. Phenylacetyl-CoA <=> 2-(1,2-Epoxy-1,2-dihydrophenyl)acetyl-CoA. Phenylacetyl-CoA + Oxygen + NADPH + H+ <=> 2-(1,2-Epoxy-1,2-dihydrophenyl)acetyl-CoA + H2O + NADP+ (R09838, EC 1.14.13.149). Catalysed by ring-1,2-phenylacetyl-CoA epoxidase subunit PaaA: TO66_14670; ring-1,2-phenylacetyl-CoA epoxidase subunit PaaB: paaB (TO66_14665); ring-1,2-phenylacetyl-CoA epoxidase subunit PaaC: TO66_14660; ring-1,2-phenylacetyl-CoA epoxidase subunit PaaD: TO66_14655; ring-1,2-phenylacetyl-CoA epoxidase subunit PaaE: TO66_14650, TO66_25520.
3. 2-(1,2-Epoxy-1,2-dihydrophenyl)acetyl-CoA <=> 2-Oxepin-2(3H)-ylideneacetyl-CoA (R09837, EC 5.3.3.18). Catalysed by 2-(1,2-epoxy-1,2-dihydrophenyl)acetyl-CoA isomerase: TO66_13270, TO66_14695.
4. 2-Oxepin-2(3H)-ylideneacetyl-CoA <=> 3-Oxo-5,6-dehydrosuberyl-CoA semialdehyde. 2-Oxepin-2(3H)-ylideneacetyl-CoA + H2O <=> 3-Oxo-5,6-dehydrosuberyl-CoA semialdehyde (R09836, EC 3.3.2.12). Catalysed by oxepin-CoA hydrolase / 3-oxo-5,6-dehydrosuberyl-CoA semialdehyde dehydrogenase: TO66_14630.
5. 3-Oxo-5,6-dehydrosuberyl-CoA semialdehyde <=> 3-Oxo-5,6-dehydrosuberyl-CoA. 3-Oxo-5,6-dehydrosuberyl-CoA semialdehyde + NADP+ + H2O <=> 3-Oxo-5,6-dehydrosuberyl-CoA + NADPH + H+ (R09820, EC 1.2.1.91). Catalysed by oxepin-CoA hydrolase / 3-oxo-5,6-dehydrosuberyl-CoA semialdehyde dehydrogenase: TO66_14630.
6. 3-Oxo-5,6-dehydrosuberyl-CoA <=> 5-Carboxy-2-pentenoyl-CoA. 3-Oxo-5,6-dehydrosuberyl-CoA + CoA <=> 5-Carboxy-2-pentenoyl-CoA + Acetyl-CoA (R09839, EC 2.3.1.223). Catalysed by 2-(1,2-epoxy-1,2-dihydrophenyl)acetyl-CoA isomerase: TO66_13270, TO66_14695.
7. 5-Carboxy-2-pentenoyl-CoA <=> (3S)-3-Hydroxyadipyl-CoA. 5-Carboxy-2-pentenoyl-CoA + H2O <=> (3S)-3-Hydroxyadipyl-CoA (R06942, EC 4.2.1.17). Catalysed by enoyl-CoA hydratase: TO66_01850, TO66_14700, TO66_14980; 3-hydroxyacyl-CoA dehydrogenase / enoyl-CoA hydratase / 3-hydroxybutyryl-CoA epimerase: TO66_09215; 3-hydroxyacyl-CoA dehydrogenase / enoyl-CoA hydratase / 3-hydroxybutyryl-CoA epimerase / enoyl-CoA isomerase: fadB.
8. (3S)-3-Hydroxyadipyl-CoA <=> 3-Oxoadipyl-CoA. (3S)-3-Hydroxyadipyl-CoA + NAD+ <=> 3-Oxoadipyl-CoA + NADH + H+ (R06941, EC 1.1.1.157, 1.1.1.35). Catalysed by 3-hydroxybutyryl-CoA dehydrogenase: TO66_01855, TO66_11135, TO66_14690; 3-hydroxyacyl-CoA dehydrogenase / enoyl-CoA hydratase / 3-hydroxybutyryl-CoA epimerase: TO66_09215; 3-hydroxyacyl-CoA dehydrogenase / enoyl-CoA hydratase / 3-hydroxybutyryl-CoA epimerase / enoyl-CoA isomerase: fadB.
9. 3-Oxoadipyl-CoA <=> Succinyl-CoA. Succinyl-CoA + Acetyl-CoA <=> CoA + 3-Oxoadipyl-CoA (R00829, EC 2.3.1.16, 2.3.1.174). Catalysed by acetyl-CoA acyltransferase: fadA, TO66_22680; 3-oxoadipyl-CoA thiolase: TO66_06705, TO66_14680.

Reaction sequence 13 (genes listed for only part of it)
1. L-Lysine <=> D-Lysine (R00460, EC 5.1.1.10). Catalysed by amino-acid racemase: TO66_14205.
2. D-Lysine <=> 6-Amino-2-oxohexanoate. Reaction R13034. No gene is listed for this step.
3. 6-Amino-2-oxohexanoate => Delta1-Piperideine-2-carboxylate. 6-Amino-2-oxohexanoate <=> Delta1-Piperideine-2-carboxylate + H2O (R04175). Non-enzymatic.
4. Delta1-Piperideine-2-carboxylate <=> L-Pipecolate. L-Pipecolate + NADP+ <=> Delta1-Piperideine-2-carboxylate + NADPH + H+ (R02203, EC 1.5.1.21). Catalysed by delta1-piperideine-2-carboxylate reductase: TO66_07035, TO66_14500.
5. L-Pipecolate <=> (S)-2,3,4,5-Tetrahydropyridine-2-carboxylate. (S)-2,3,4,5-Tetrahydropyridine-2-carboxylate <=> L-Pipecolate (R08414). Catalysed by L-pipecolate oxidase: TO66_02860.
6. (S)-2,3,4,5-Tetrahydropyridine-2-carboxylate => L-2-Aminoadipate 6-semialdehyde. Reaction R02317. No gene is listed for this step.
7. L-2-Aminoadipate 6-semialdehyde <=> L-2-Aminoadipate (R13037). Catalysed by L-aminoadipate-semialdehyde dehydrogenase: TO66_02855.
8. L-2-Aminoadipate <=> 2-Oxoadipate. L-2-Aminoadipate + 2-Oxoglutarate <=> 2-Oxoadipate + L-Glutamate (R01939, EC 2.6.1.39). Catalysed by 2-aminoadipate transaminase: TO66_25475.
9. 2-Oxoadipate <=> (R)-2-Hydroxyglutarate. 2-Oxoadipate + Oxygen <=> (R)-2-Hydroxyglutarate + CO2 (R13011, EC 1.13.11.93). Catalysed by 2-oxoadipate dioxygenase/decarboxylase: TO66_11225.
10. (R)-2-Hydroxyglutarate <=> 2-Oxoglutarate (R13036, EC 1.1.-.-). Catalysed by (R)-2-hydroxyglutarate dehydrogenase: TO66_15915.
11. 2-Oxoglutarate <=> Succinate. Reaction R12216. No gene is listed for this step.

Reaction sequence 14 (genes listed for only part of it)
1. Glycine <=> L-Serine. 5,10-Methylenetetrahydrofolate + Glycine + H2O <=> Tetrahydrofolate + L-Serine (R00945, EC 2.1.2.1). Catalysed by glycine hydroxymethyltransferase: glyA (TO66_27175), glyA (TO66_29005).
2. L-Serine <=> Hydroxypyruvate. Reaction R00588. No gene is listed for this step.
3. Hydroxypyruvate <=> D-Glycerate. D-Glycerate + NAD+ <=> Hydroxypyruvate + NADH + H+ (R01388, EC 1.1.1.29, 1.1.1.81). Catalysed by glycerate dehydrogenase: TO66_25990; glyoxylate/hydroxypyruvate/2-ketogluconate reductase: TO66_05065; glyoxylate/hydroxypyruvate reductase: TO66_21775.
4. D-Glycerate <=> 2-Phospho-D-glycerate. D-Glycerate + ATP <=> 2-Phospho-D-glycerate + ADP (R08572, EC 2.7.1.165). Catalysed by glycerate 2-kinase: TO66_17425; glycerate 2-kinase: TO66_08400.
5. 2-Phospho-D-glycerate <=> Phosphoenolpyruvate. 2-Phospho-D-glycerate <=> Phosphoenolpyruvate + H2O (R00658, EC 4.2.1.11). Catalysed by enolase 1/2/3: eno (TO66_05995).
6. Phosphoenolpyruvate <=> Oxaloacetate. Reaction R00345 (TO66_05750), as in step 3 of reaction sequence 11.
7. Oxaloacetate <=> (S)-Malate. Reaction R00342. No gene is listed for this step.
8. (S)-Malate <=> L-Malyl-CoA. Reaction R01256. No gene is listed for this step.
9. L-Malyl-CoA <=> Glyoxylate. Reaction R00473. No gene is listed for this step.
10. Glyoxylate <=> Glycine. Reaction R00588. No gene is listed for this step.

This pathway is Microbial metabolism in diverse environments - Pseudomonas sp. MRSN12121.
KEGG pathway psem01120
Class: Pathway map
